# Cardiolipin Biosynthesis CL(i-14:0/a-13:0/i-13:0/i-18:0)[rac] (SMP0358675)

Organism: Homo sapiens
Category: Metabolite Pathway / Metabolic

## Description
Cardiolipin (CL) is an important component of the inner mitochondrial membrane where it constitutes about 20% of the total lipid composition. It is essential for the optimal function of numerous enzymes that are involved in mitochondrial energy metabolism (Wikipedia). Cardiolipin biosynthesis occurs mainly in the mitochondria, but there also exists an alternative synthesis route for CDP-diacylglycerol that takes place in the endoplasmic reticulum. This second route may supplement this pathway. All membrane-localized enzymes are coloured dark green in the image. First, dihydroxyacetone phosphate (or glycerone phosphate) from glycolysis is used by the cytosolic enzyme glycerol-3-phosphate dehydrogenase [NAD(+)] to synthesize sn-glycerol 3-phosphate. Second, the mitochondrial outer membrane enzyme glycerol-3-phosphate acyltransferase esterifies an acyl-group to the sn-1 position of sn-glycerol 3-phosphate to form 1-acyl-sn-glycerol 3-phosphate (lysophosphatidic acid or LPA). Third, the enzyme 1-acyl-sn-glycerol-3-phosphate acyltransferase converts LPA into phosphatidic acid (PA or 1,2-diacyl-sn-glycerol 3-phosphate) by esterifying an acyl-group to the sn-2 position of the glycerol backbone. PA is then transferred to the inner mitochondrial membrane to continue cardiolipin synthesis. Fourth, magnesium-dependent phosphatidate cytidylyltransferase catalyzes the conversion of PA into CDP-diacylglycerol. Fifth, CDP-diacylglycerol--glycerol-3-phosphate 3-phosphatidyltransferase synthesizes phosphatidylglycerophosphate (PGP). Sixth, phosphatidylglycerophosphatase and protein-tyrosine phosphatase dephosphorylates PGP to form phosphatidylglycerol (PG). Last, cardiolipin synthase catalyzes the synthesis of cardiolipin by transferring a phosphatidyl group from a second CDP-diacylglycerol to PG. It requires a divalent metal cation cofactor.

## Reactions among these elements
1. Dihydroxyacetone phosphate + NADH => Glycerol 3-phosphate + NAD; enzyme: Glycerol-3-phosphate dehydrogenase [NAD(+)], cytoplasmic (GPD1)
2. Isotetradecanoyl-CoA + Glycerol 3-phosphate => Coenzyme A + LysoPA(i-14:0/0:0); enzyme: Glycerol-3-phosphate acyltransferase (GPAM)
3. LysoPA(i-14:0/0:0) + Anteisotridecanoyl-CoA => PA(i-14:0/a-13:0) + Coenzyme A; enzyme: 1-Acyl-sn-glycerol-3-phosphate acyltransferase epsilon (AGPAT5)
4. Cytidine triphosphate + PA(i-14:0/a-13:0) => Pyrophosphate + CDP-DG(i-14:0/a-13:0); enzyme: Phosphatidate cytidylyltransferase 2 (CDS2)
5. CDP-DG(i-14:0/a-13:0) + Glycerol 3-phosphate => PGP(i-14:0/a-13:0) + Cytidine monophosphate; enzyme: CDP-diacylglycerol--glycerol-3-phosphate 3-phosphatidyltransferase, mitochondrial (PGS1)

## Proteins
Glycerol-3-phosphate dehydrogenase [NAD(+)], cytoplasmic (GPD1, P21695); 1-Acyl-sn-glycerol-3-phosphate acyltransferase epsilon (AGPAT5, Q9NUQ2); Phosphatidate cytidylyltransferase 2 (CDS2, O95674); CDP-diacylglycerol--glycerol-3-phosphate 3-phosphatidyltransferase, mitochondrial (PGS1, Q32NB8); Phosphatidylglycerophosphatase and protein-tyrosine phosphatase 1 (PTPMT1, Q8WUK0); Cardiolipin synthase (CRLS1, Q9UJA2); Glycerol-3-phosphate acyltransferase

## Genes in the diagram
GPAM

## Metabolites
Anteisotridecanoyl-CoA; CDP-DG(i-13:0/i-18:0); CDP-DG(i-14:0/a-13:0); Coenzyme A; Cytidine monophosphate; Cytidine triphosphate; Dihydroxyacetone phosphate; Glycerol 3-phosphate; Hydrogen Ion; Isotetradecanoyl-CoA; LysoPA(i-14:0/0:0); NAD; NADH; PA(i-14:0/a-13:0); PG(16:0/16:0); PGP(i-14:0/a-13:0); Phosphate; Pyrophosphate; Water

## References
PMID 16678169, PMID 21173190, PMID 22409430, PMID 18238778, PMID 16460752, PMID 24549054, PMID 7772607, PMID 14702039, PMID 17974005